One subsystem of AGORA2 Klebsiella pneumoniae 361 1301, a genome-scale metabolic model of Klebsiella pneumoniae 361 1301, version 2.01: 75 reactions and 70 genes.
Reactions are grouped by the subsystem they have in other AGORA2 strains.

- 2,3-cyclic UMP(1-) + Water => 3-UMP(2-) + proton in the cytoplasm. 2,3-Cyclic UMP 3-nucleotidohydrolase (EC 3.1.4.16), encoded by J050_RS04635 or WP_002886704.1.
- 2,3-Cyclic CMP + Water => 3-cmp + proton in the cytoplasm. 2,3-Cyclic CMP 3-nucleotidohydrolase (EC 3.1.4.16), encoded by J050_RS04635 or WP_002886704.1.
- 2,3-Cyclic AMP + Water => 3-AMP(2-) + proton in the cytoplasm. 2,3-Cyclic AMP 3-nucleotidohydrolase (EC 3.1.4.16), encoded by WP_002886704.1 or J050_RS04635.
- 2,3-Cyclic GMP + Water => 3-GMP + proton in the cytoplasm. 2,3-Cyclic GMP 3-nucleotidohydrolase (EC 3.1.4.16), encoded by J050_RS04635 or WP_002886704.1.
- AMP + ATP <=> 2 ADP in the cytoplasm. Adenylate Kinase (EC 2.7.4.3), encoded by WP_004151218.1 or J050_RS09235 or WP_002892184.1.
- AMP + triphosphate(5-) <=> ADP + Diphosphate in the cytoplasm. adenylate kinase (Inorganic triphosphate) (EC 2.7.4.3), encoded by WP_002892184.1 or J050_RS09235 or WP_004151218.1.
- ATP => 3,5-cyclic AMP(1-) + Diphosphate in the cytoplasm. Adenylate Cyclase (EC 4.6.1.1), encoded by WP_002883383.1 or J050_RS13830 or J050_RS19360 or J050_RS19360 or J050_RS13830 or WP_002883383.1.
- 3,5-cyclic AMP(1-) + Water => AMP + proton in the cytoplasm. 3, 5-Cyclic-Nucleotide Phosphodiesterase (EC 3.1.4.17, 3.1.4.53), encoded by J050_RS08240 or J050_RS13900.
- ADPribose + Water => AMP + 2 proton + alpha-D-Ribose 5-phosphate in the cytoplasm. ADPribose Diphosphatase (EC 3.6.1.13), encoded by WP_002922970.1 or J050_RS13890.
- AMP + Water => Adenine + alpha-D-Ribose 5-phosphate in the cytoplasm. AMP nucleosidase (EC 3.2.2.4), encoded by J050_RS23005 or WP_004148975.1.
- Adenine + Water + proton => Hypoxanthine + Ammonium in the cytoplasm. adenine deaminase (EC 3.5.4.2), encoded by J050_RS00395 or WP_002912741.1.
- Adenosine + hydrogenphosphate <=> Adenine + alpha-D-Ribose 1-phosphate in the cytoplasm. Purine-Nucleoside Phosphorylase (Adenosine) (EC 2.4.2.1), encoded by J050_RS11920 or WP_002887789.1.
- hydrogenphosphate + xanthosine <=> alpha-D-Ribose 1-phosphate + Xanthine in the cytoplasm. Purine-Nucleoside Phosphorylase (Xanthosine) (EC 2.4.2.-, 2.4.2.1), encoded by J050_RS11920 or WP_002887789.1.
- P(1),P(4)-bis(5-adenosyl) tetraphosphate(4-) + Water => 2 ADP + 2 proton in the cytoplasm. Ap4A hydrolase (EC 3.6.1.41), encoded by J050_RS01190.
- Water + adenosine 3,5-bismonophosphate(4-) => AMP + hydrogenphosphate in the cytoplasm. 3, 5-Bisphosphate Nucleotidase (EC 3.1.3.7, 3.1.3.97), encoded by J050_RS04630.
- 3,5-Cyclic nucleotide + Water <=> Nucleoside 5-phosphate in the cytoplasm. 3,5-Cyclic-nucleotide 5-nucleotidohydrolase, encoded by J050_RS08240 or J050_RS13900.
- ATP + Cytidine => ADP + CMP + proton in the cytoplasm. ATPcytidine 5-Phosphotransferase (EC 2.7.1.213, 2.7.1.48), encoded by J050_RS00215 or WP_002912442.1 or J050_RS11120 or WP_004197968.1.
- Cytidine + GTP => CMP + GDP + proton in the cytoplasm. cytidine kinase (GTP) (EC 2.7.1.213, 2.7.1.48), encoded by J050_RS00215 or WP_002912442.1 or WP_004197968.1 or J050_RS11120.
- ATP + CMP <=> ADP + CDP in the cytoplasm. Cytidylate Kinase (CMP) (EC 2.7.4.14, 2.7.4.25), encoded by WP_002898160.1 or J050_RS10210.
- ATP + CDP <=> ADP + CTP in the cytoplasm. Nucleoside-Diphosphate Kinase (ATP:CDP) (EC 2.7.4.6), encoded by J050_RS07495 or WP_004144312.1.
- CTP + Water + proton => Ammonium + UTP in the cytoplasm. dCTP deaminase (EC 3.5.4.13), encoded by J050_RS00210.
- ATP + Ammonium + UTP => ADP + CTP + 2 proton + hydrogenphosphate in the cytoplasm. CTP Synthase (NH3) (EC 6.3.4.2), encoded by J050_RS20615 or J050_RS14590 or J050_RS15865 or WP_004144895.1.
- CTP + Reduced thioredoxin => dCTP + Water + Oxidized thioredoxin in the cytoplasm. ribonucleoside-triphosphate reductase (CTP) (EC 1.17.4.2), encoded by J050_RS25215.
- dCTP + Water + proton => dUTP + Ammonium in the cytoplasm. dCTP deaminase (EC 3.5.4.13), encoded by J050_RS00210.
- ATP + dUDP <=> ADP + dUTP in the cytoplasm. Nucleoside-Diphosphate Kinase (ATP:dUDP) (EC 2.7.4.6), encoded by J050_RS07495 or WP_004144312.1.
- ATP + dCDP <=> ADP + dCTP in the cytoplasm. Nucleoside-Diphosphate Kinase (ATP:dCDP) (EC 2.7.4.6), encoded by J050_RS07495 or WP_004144312.1.
- Cytidine + UTP => CMP + proton + UDP in the cytoplasm. UTPcytidine 5-phosphotransferase (EC 2.7.1.48), encoded by J050_RS00215 or WP_002912442.1 or WP_004197968.1 or J050_RS11120.
- ATP + UDP <=> ADP + UTP in the cytoplasm. Nucleoside-Diphosphate Kinase (ATP:UDP) (EC 2.7.4.6), encoded by J050_RS07495 or WP_004144312.1.
- Reduced thioredoxin + UTP => dUTP + Water + Oxidized thioredoxin in the cytoplasm. ribonucleoside-triphosphate reductase (UTP) (EC 1.17.4.2), encoded by J050_RS25215.
- CDP + Reduced thioredoxin => dCDP + Water + Oxidized thioredoxin in the cytoplasm. Ribonucleoside-Diphosphate Reductase (CDP) (EC 1.17.4.1), encoded by J050_RS00835 or (J050_RS25685 and J050_RS25695 and J050_RS25690) or J050_RS00830.
- ATP + dCMP <=> ADP + dCDP in the cytoplasm. Cytidylate Kinase (dCMP) (EC 2.7.4.13, 2.7.4.14, 2.7.4.25), encoded by J050_RS10210 or WP_002898160.1.
- ATP + dGMP <=> ADP + dGDP in the cytoplasm. Deoxyguanylate Kinase (dGMP:ATP) (EC 2.7.4.12, 2.7.4.13, 2.7.4.8), encoded by J050_RS04355 or J050_RS05065 or WP_002922664.1 or WP_002922664.1 or J050_RS05065 or J050_RS04355.
- ATP + dGDP <=> ADP + dGTP in the cytoplasm. Nucleoside-Diphosphate Kinase (ATP:dGDP) (EC 2.7.4.6), encoded by J050_RS07495 or WP_004144312.1.
- ATP + Deoxyuridine => ADP + dUMP + proton in the cytoplasm. Deoxyuridine Kinase (ATP:Deoxyuridine) (EC 2.7.1.145, 2.7.1.21), encoded by J050_RS20285 or WP_002910100.1 or WP_002915158.1.
- dUMP + 5,10-Methylenetetrahydrofolate => 7,8-Dihydrofolate + dTMP in the cytoplasm. Thymidylate Synthase (EC 2.1.1.45), no gene assigned.
- ATP + dTMP => ADP + dTDP in the cytoplasm. DTMP Kinase (EC 2.7.4.12, 2.7.4.13, 2.7.4.9), encoded by J050_RS02340 or WP_002900674.1.
- ATP + dTDP <=> ADP + dTTP in the cytoplasm. Nucleoside-Diphosphate Kinase (ATP:dTDP) (EC 2.7.4.6), encoded by J050_RS07495 or WP_004144312.1.
- ATP + dUMP <=> ADP + dUDP in the cytoplasm. ATP:dUMP Phosphotransferase (EC 3.2.1.18), encoded by J050_RS05065 or WP_002922664.1 or J050_RS04355.
- Deoxyuridine + hydrogenphosphate <=> 2-Deoxy-D-ribose 1-phosphate + uracil in the cytoplasm. Deoxyuridine Phosphorylase (EC 2.4.2.1, 2.4.2.2, 2.4.2.3, 2.4.2.4), encoded by J050_RS11920 or WP_002887789.1.
- Guanosine 3-diphosphate 5-triphosphate + Water => proton + hydrogenphosphate + Guanosine 3,5-bis(diphosphate) in the cytoplasm. guanosine-5-triphosphate,3-diphosphate diphosphatase (EC 3.6.1.40), encoded by WP_002883220.1 or J050_RS19235.
- Water + Guanosine 3,5-bis(diphosphate) => GDP + Diphosphate in the cytoplasm. guanosine-3,5-bis(diphosphate) 3-diphosphatase (EC 3.1.7.2), encoded by J050_RS05055 or J050_RS14580.
- Water + Inosine => Hypoxanthine + D-ribose in the cytoplasm. Inosine hydrolase (EC 3.2.2.8), encoded by J050_RS20935 or J050_RS01075.
- ATP + GDP <=> ADP + GTP in the cytoplasm. Nucleoside-Diphosphate Kinase (ATP:GDP) (EC 2.7.4.6), encoded by J050_RS07495 or WP_004144312.1.
- ATP + dIDP <=> ADP + dITP(4-) in the cytoplasm. Nucleoside-Diphosphate Kinase (ATP:DIDP) (EC 2.7.4.6), encoded by WP_004144312.1.
- ATP + Nucleoside phosphate <=> ADP + Nucleoside diphosphate in the cytoplasm. ATP:nucleoside-phosphate phosphotransferase, encoded by J050_RS04355 or J050_RS05065 or WP_002922664.1.
- dAMP(2-) + Water => 2-deoxyadenosine + hydrogenphosphate in the cytoplasm. 5-Nucleotidase (dAMP) (EC 3.1.3.5, 3.1.3.89), encoded by J050_RS13315 or J050_RS09200.
- 2-deoxyadenosine + Water + proton => Deoxyinosine + Ammonium in the cytoplasm. Deoxyadenosine Deaminase (EC 3.5.4.4), encoded by WP_004151209.1 or J050_RS20690.
- AMP + Water => Adenosine + hydrogenphosphate in the cytoplasm. 5-Nucleotidase (AMP) (EC 3.1.3.5), encoded by J050_RS09200 or J050_RS13315.
- Adenosine + ATP => ADP + AMP + proton in the cytoplasm. Adenosine Kinase (EC 2.7.1.20, 2.7.1.74), encoded by J050_RS01495 or WP_002888649.1.
- dGMP + Water => Deoxyguanosine + hydrogenphosphate in the cytoplasm. 5-Nucleotidase (dGMP) (EC 3.1.3.5, 3.1.3.89), encoded by J050_RS13315 or J050_RS09200.
- 3,5-cyclic GMP(1-) + Water => GMP + proton in the cytoplasm. 3, 5-Cyclic-Nucleotide Phosphodiesterase (EC 3.1.4.17, 3.1.4.35), encoded by J050_RS08240 or J050_RS13900.
- ATP + GMP <=> ADP + GDP in the cytoplasm. Guanylate Kinase (GMP:ATP) (EC 2.7.4.8), encoded by WP_002922664.1 or J050_RS05065 or J050_RS04355 or J050_RS04355 or WP_002922664.1 or J050_RS05065.
- dATP + GMP <=> dADP + GDP in the cytoplasm. guanylate kinase (GMPdATP) (EC 2.7.4.8), encoded by J050_RS04355 or WP_002922664.1 or J050_RS05065.
- ATP + dADP <=> ADP + dATP in the cytoplasm. Nucleoside-Diphosphate Kinase (ATP:dADP) (EC 2.7.4.6), encoded by J050_RS07495 or WP_004144312.1.
- ATP + dAMP(2-) <=> ADP + dADP in the cytoplasm. ATP:AMP Phosphotransferase Ec:2.7.4.11, encoded by WP_002892184.1 or J050_RS09235 or WP_004151218.1.
- GMP + 2 proton + Nicotinamide adenine dinucleotide phosphate - reduced => IMP + Nicotinamide adenine dinucleotide phosphate + Ammonium in the cytoplasm. GMP Reductase (EC 1.7.1.7), encoded by J050_RS01505.
- L-aspartate + GTP + IMP => N6-(1,2-Dicarboxyethyl)-AMP + GDP + 2 proton + hydrogenphosphate in the cytoplasm. Adenylosuccinate Synthase (EC 6.3.4.4), encoded by WP_002885665.1 or J050_RS04785.
- Water + IMP + Nicotinamide adenine dinucleotide => proton + Nicotinamide adenine dinucleotide - reduced + Xanthosine 5-phosphate in the cytoplasm. IMP Dehydrogenase (EC 1.1.1.205), encoded by J050_RS07440 or WP_004151980.1.
- Water + Xanthosine 5-phosphate => hydrogenphosphate + xanthosine in the cytoplasm. 5-Nucleotidase (XMP) (EC 3.1.3.5), encoded by J050_RS13315 or J050_RS09200.
- Water + xanthosine => D-ribose + Xanthine in the cytoplasm. Xanthosine hydrolase (EC 3.2.2.8), encoded by J050_RS01075 or J050_RS20935.
- Guanosine + Water + proton <=> Ammonium + xanthosine in the cytoplasm. Guanosine Aminohydrolase (EC 3.5.4.15), encoded by J050_RS20035.
- GMP + Water => Guanosine + hydrogenphosphate in the cytoplasm. 5-Nucleotidase (GMP) (EC 3.1.3.5), encoded by J050_RS09200 or J050_RS13315.
- Guanosine + Water => Guanine + D-ribose in the cytoplasm. Guanosine ribohydrolase (EC 3.2.2.1), encoded by J050_RS01075 or J050_RS20935.
- ATP + Guanosine => ADP + GMP + proton in the cytoplasm. guanosine kinase (EC 2.7.1.73), encoded by J050_RS09225.
- ADP + Reduced thioredoxin => dADP + Water + Oxidized thioredoxin in the cytoplasm. Ribonucleoside-Diphosphate Reductase (ADP) (EC 1.17.4.1), encoded by J050_RS00835 or (J050_RS25695 and J050_RS25690 and J050_RS25685) or J050_RS00830.
- GDP + Reduced thioredoxin => dGDP + Water + Oxidized thioredoxin in the cytoplasm. Ribonucleoside-Diphosphate Reductase (GDP) (EC 1.17.4.1), encoded by J050_RS00835 or (J050_RS25685 and J050_RS25690 and J050_RS25695) or J050_RS00830.
- Reduced thioredoxin + UDP => dUDP + Water + Oxidized thioredoxin in the cytoplasm. Ribonucleoside-Diphosphate Reductase (UDP) (EC 1.17.4.1), encoded by J050_RS00835 or (J050_RS25690 and J050_RS25695 and J050_RS25685) or J050_RS00830.
- ATP + Reduced thioredoxin => dATP + Water + Oxidized thioredoxin in the cytoplasm. ribonucleoside-triphosphate reductase (ATP) (EC 1.17.4.2), encoded by J050_RS25215.
- GTP + Reduced thioredoxin => dGTP + Water + Oxidized thioredoxin in the cytoplasm. ribonucleoside-triphosphate reductase (GTP) (EC 1.17.4.2), encoded by J050_RS25215.
- ATP + proton + sulfate => 5-adenylyl sulfate(2-) + Diphosphate in the cytoplasm. Sulfate Adenylyltransferase (EC 2.7.7.4), encoded by J050_RS14650 or WP_002915160.1 or J050_RS14655.
- 5-adenylyl sulfate(2-) + ATP => ADP + proton + Phosphoadenosine phosphosulfate in the cytoplasm. Adenylyl-Sulfate Kinase (EC 2.7.1.25), encoded by J050_RS14660.
- ATP + Thymidine => ADP + dTMP + proton in the cytoplasm. Thymidine Kinase (ATP:Thymidine) (EC 2.7.1.145, 2.7.1.21), encoded by WP_002910100.1 or J050_RS20285 or WP_002915158.1.
- ATP + UMP <=> ADP + UDP in the cytoplasm. UMP Kinase (EC 2.7.4.14, 2.7.4.22, 2.7.4.4), encoded by WP_004151218.1 or WP_002892184.1 or J050_RS09235 or J050_RS04355 or WP_002922664.1 or J050_RS05065.
- Cytidine + ITP(3-) => CMP + proton + IDP(3-) in the cytoplasm. ITPcytidine 5-phosphotransferase (EC 2.7.4.14), encoded by WP_002898160.1 or J050_RS10210 or WP_004197968.1 or J050_RS11120.
- ATP + IDP(3-) <=> ADP + ITP(3-) in the cytoplasm. Nucleoside-Diphosphate Kinase (ATP:IDP) (EC 2.7.4.6), encoded by J050_RS07495 or WP_004144312.1.

Subsystem: Nucleotide interconversion